One subsystem of KBase model GCF_000225445.1, a genome-scale metabolic model of Buchnera aphidicola str. Ak (Acyrthosiphon kondoi): 5 reactions and 1 gene.
The model file names no subsystems; reactions are grouped by the subsystem or pathway that their identifiers have in BiGG, VMH, KEGG or MetaCyc, so a group may be only a fragment of its pathway.

reaction | equation | compartment | EC | gene rule | PMID
1D-myo-Inositol 3-phosphate phosphohydrolase | H2O + Inositol 3-phosphate => Phosphate + L-Inositol | cytosol | 3.1.3.25 | BAKON_RS01445 | -
dTTP:alpha-D-glucose-1-phosphate thymidylyltransferase | Glucose-1-phosphate + TTP => PPi + dTDPglucose | cytosol | 2.7.7.24 | - | -
dTDPglucose 4,6-hydro-lyase | dTDPglucose => H2O + dTDP-4-oxo-6-deoxy-D-glucose | cytosol | 4.2.1.46 | - | -
dTDP-4-dehydro-6-deoxy-D-glucose 3,5-epimerase | dTDP-4-oxo-6-deoxy-D-glucose => dTDP-4-oxo-L-rhamnose | cytosol | 5.1.3.13 | - | -
dTDP-6-deoxy-L-mannose:NADP+ 4-oxidoreductase | NADPH + H+ + dTDP-4-oxo-L-rhamnose => NADP + dTDP-rhamnose | cytosol | 1.1.1.133 | - | -

Subsystem: Streptomycin biosynthesis